Monoterpenoid biosynthesis in Helicobacter pylori Shi112
Subsystem of 1163740.3 (emmamglass/PATHGENN), a genome-scale metabolic model of Helicobacter pylori Shi112. It holds 3 reactions and 1 gene.
The model file names no subsystems; reactions are grouped by the subsystem or pathway that their identifiers have in BiGG, VMH, KEGG or MetaCyc, so a group may be only a fragment of its pathway.

1. (-)-Limonene,NADPH:oxygen oxidoreductase (6-hydroxylating) (rxn01786_c), EC 1.14.13.48
   Limonene + NADPH + O2 + H+ → (-)-trans-Carveol + H2O + NADP  (cytosol)
   Genes: ag:AAC25032

2. Carveol Dehydrogenase (rxn19263_c), EC 1.1.1.243
   NADP + (-)-trans-Carveol ⇌ Carvol + NADPH + H+  (cytosol)
   Genes: ag:AAC25032

3. (-)-Limonene,NADPH:oxygen oxidoreductase (7-hydroxylating) (rxn01788_c), EC 1.14.13.49
   NADPH + O2 + H+ + Limonene → Perillyl alcohol + H2O + NADP  (cytosol)
   Genes: ag:AAC25032